Carbon metabolism - Salmo trutta (river trout)
KEGG pathway stru01200
Organism: Salmo trutta (river trout) (Eukaryotes > Animals > Fishes > other Teleostei)
The steps and any description are KEGG's general ones. This genome's genes are matched to them by orthology.
Class: Pathway map

Glycolysis (Embden-Meyerhof pathway), glucose => pyruvate (module M00001, complete in this genome)
Step 1: alpha-D-Glucose => alpha-D-Glucose 6-phosphate. ATP + alpha-D-Glucose <=> ADP + alpha-D-Glucose 6-phosphate (R01786, EC 2.7.1.1, 2.7.1.2). Catalysed by hexokinase: 115148818, hk1 (115153462), hkdc1 (115153463), hk2 (115164297), 115177799, 115200353, 115201636, 115208714; glucokinase: 115164221, 115200421. Alternatively: alpha-D-Glucose + ADP <=> alpha-D-Glucose 6-phosphate + AMP (R09085, EC 2.7.1.147). Catalysed by ADP-dependent glucokinase: adpgk (115197144).
Step 2: alpha-D-Glucose 6-phosphate <=> D-Fructose 6-phosphate. Reaction R13199. No gene is listed for this step.
Step 3: D-Fructose 6-phosphate => D-Fructose 1,6-bisphosphate. ATP + D-Fructose 6-phosphate <=> ADP + D-Fructose 1,6-bisphosphate (R00756, EC 2.7.1.11). Catalysed by 6-phosphofructokinase 1: 115150588, pfkpa (115153552), pfkla (115155386), 115156901, pfkma (115165445), 115167791, 115169821, pfkmb (115207818).
Step 4: D-Fructose 1,6-bisphosphate <=> Glycerone phosphate + D-Glyceraldehyde 3-phosphate (R01068, EC 4.1.2.13). Catalysed by fructose-bisphosphate aldolase, class I: 115162563, 115163423, 115170778, 115174038, 115192128, 115200972, aldocb (115204694), 115205377, 115206341.
Step 5: Glycerone phosphate <=> D-Glyceraldehyde 3-phosphate. D-Glyceraldehyde 3-phosphate <=> Glycerone phosphate (R01015, EC 5.3.1.1). Catalysed by triosephosphate isomerase (TIM): 115173519, tpi1a (115175949), 115176542, 115177273.
Step 6: D-Glyceraldehyde 3-phosphate <=> 3-Phospho-D-glyceroyl phosphate. D-Glyceraldehyde 3-phosphate + Orthophosphate + NAD+ <=> 3-Phospho-D-glyceroyl phosphate + NADH + H+ (R01061, EC 1.2.1.12). Catalysed by glyceraldehyde 3-phosphate dehydrogenase (phosphorylating): 115173507.
Step 7: 3-Phospho-D-glyceroyl phosphate <=> 3-Phospho-D-glycerate. Reaction R01512. No gene is listed for this step.
Step 8: 3-Phospho-D-glycerate <=> 2-Phospho-D-glycerate. 2-Phospho-D-glycerate <=> 3-Phospho-D-glycerate (R01518, EC 5.4.2.11). Catalysed by 2,3-bisphosphoglycerate-dependent phosphoglycerate mutase: 115153403, 115159629, 115201569, 115204026.
Step 9: 2-Phospho-D-glycerate <=> Phosphoenolpyruvate. 2-Phospho-D-glycerate <=> Phosphoenolpyruvate + H2O (R00658, EC 4.2.1.11). Catalysed by enolase 1/2/3: 115176655, eno3 (115183244); enolase 4: eno4 (115153159).
Step 10: Phosphoenolpyruvate => Pyruvate. ATP + Pyruvate <=> ADP + Phosphoenolpyruvate (R00200, EC 2.7.1.40). Catalysed by pyruvate kinase: 115167314, 115177467, 115189394, 115197692, 115203030.

Citrate cycle, second carbon oxidation, 2-oxoglutarate => oxaloacetate (module M00011, complete in this genome)
Step 1: 2-Oxoglutarate + Enzyme N6-(lipoyl)lysine => [Dihydrolipoyllysine-residue succinyltransferase] S-succinyldihydrolipoyllysine. 2-Oxoglutarate + Thiamin diphosphate <=> 3-Carboxy-1-hydroxypropyl-ThPP + CO2 (R00621, EC 1.2.4.2). Catalysed by 2-oxoglutarate dehydrogenase E1 component: ogdhb (115159893), ogdha (115167664), 115199694, 115203792. Then: 3-Carboxy-1-hydroxypropyl-ThPP + Enzyme N6-(lipoyl)lysine <=> [Dihydrolipoyllysine-residue succinyltransferase] S-succinyldihydrolipoyllysine + Thiamin diphosphate (R03316, EC 1.2.4.2). Catalysed by 2-oxoglutarate dehydrogenase E1 component: ogdhb, ogdha, 115199694, 115203792. Alternatively: 2-Oxoglutarate + Enzyme N6-(lipoyl)lysine <=> [Dihydrolipoyllysine-residue succinyltransferase] S-succinyldihydrolipoyllysine + CO2 (R01700, EC 1.2.4.2). Catalysed by 2-oxoglutarate dehydrogenase E1 component: ogdhb, ogdha, 115199694, 115203792.
Step 2: [Dihydrolipoyllysine-residue succinyltransferase] S-succinyldihydrolipoyllysine => Succinyl-CoA + Enzyme N6-(dihydrolipoyl)lysine. Succinyl-CoA + Enzyme N6-(dihydrolipoyl)lysine <=> CoA + [Dihydrolipoyllysine-residue succinyltransferase] S-succinyldihydrolipoyllysine (R02570, EC 2.3.1.61). Catalysed by 2-oxoglutarate dehydrogenase E2 component (dihydrolipoamide succinyltransferase): 115162337.
Step 3: Enzyme N6-(dihydrolipoyl)lysine => Enzyme N6-(lipoyl)lysine. Enzyme N6-(dihydrolipoyl)lysine + NAD+ <=> Enzyme N6-(lipoyl)lysine + NADH + H+ (R07618, EC 1.8.1.4). Catalysed by dihydrolipoyl dehydrogenase: 115192726, 115197019.
Step 4: Succinyl-CoA <=> Succinate. GTP + Succinate + CoA <=> GDP + Orthophosphate + Succinyl-CoA (R00432, EC 6.2.1.4). Catalysed by succinyl-CoA synthetase alpha subunit: 115192027, 115202081; succinyl-CoA synthetase beta subunit: 115150777, 115155684, sucla2 (115161031), suclg2 (115207650). Alternatively: ITP + Succinate + CoA <=> IDP + Orthophosphate + Succinyl-CoA (R00727, EC 6.2.1.4). Catalysed by succinyl-CoA synthetase alpha subunit: 115192027, 115202081; succinyl-CoA synthetase beta subunit: 115150777, 115155684, sucla2, suclg2.
Step 5: Succinate <=> Fumarate. Quinone + Succinate <=> Hydroquinone + Fumarate (R02164, EC 1.3.5.1). Catalysed by succinate dehydrogenase (ubiquinone) cytochrome b560 subunit: 115157493, sdhc (115169310); succinate dehydrogenase (ubiquinone) membrane anchor subunit: 115206192.
Step 6: Fumarate <=> (S)-Malate. (S)-Malate <=> Fumarate + H2O (R01082, EC 4.2.1.2). Catalysed by fumarate hydratase, class II: 115183296, 115183303.
Step 7: (S)-Malate <=> Oxaloacetate. (S)-Malate + NAD+ <=> Oxaloacetate + NADH + H+ (R00342, EC 1.1.1.37). Catalysed by malate dehydrogenase: 115152771, 115177786, 115193507, 115208568; malate dehydrogenase: 115148790, 115154257.

Pentose phosphate pathway, oxidative phase, glucose-6P => ribulose-5P (module M00006, complete in this genome)
Step 1: beta-D-Glucose 6-phosphate => D-Glucono-1,5-lactone 6-phosphate. beta-D-Glucose 6-phosphate + NADP+ <=> D-Glucono-1,5-lactone 6-phosphate + NADPH + H+ (R02736, EC 1.1.1.363, 1.1.1.49). Catalysed by glucose-6-phosphate 1-dehydrogenase: 115165465, g6pd (115166188), 115168353; hexose-6-phosphate dehydrogenase: 115207473. Alternatively: beta-D-Glucose 6-phosphate + NAD+ <=> D-Glucono-1,5-lactone 6-phosphate + NADH + H+ (R10907, EC 1.1.1.363). Catalysed by glucose-6-phosphate 1-dehydrogenase: 115165465, g6pd, 115168353.
Step 2: D-Glucono-1,5-lactone 6-phosphate => 6-Phospho-D-gluconate. D-Glucono-1,5-lactone 6-phosphate + H2O <=> 6-Phospho-D-gluconate (R02035, EC 3.1.1.31). Catalysed by 6-phosphogluconolactonase: pgls (115170906); hexose-6-phosphate dehydrogenase: 115207473.
Step 3: 6-Phospho-D-gluconate => D-Ribulose 5-phosphate. 6-Phospho-D-gluconate + NADP+ <=> D-Ribulose 5-phosphate + CO2 + NADPH + H+ (R01528, EC 1.1.1.44). Catalysed by 6-phosphogluconate dehydrogenase: pgd (115165919). Alternatively: 6-Phospho-D-gluconate + NAD+ <=> D-Ribulose 5-phosphate + CO2 + NADH + H+ (R10221, EC 1.1.1.343). Catalysed by 6-phosphogluconate dehydrogenase: pgd.

Citrate cycle, first carbon oxidation, oxaloacetate => 2-oxoglutarate (module M00010, complete in this genome)
Step 1: Oxaloacetate + Acetyl-CoA <=> Citrate. Citrate + CoA <=> Acetyl-CoA + H2O + Oxaloacetate (R00351, EC 2.3.3.1). Catalysed by citrate synthase: 115150430, 115165660, cs (115168001).
Step 2: Citrate => Isocitrate. Citrate <=> cis-Aconitate + H2O (R01325, EC 4.2.1.3). Catalysed by aconitate hydratase: 115153587, 115171292, aco1 (115198239), 115199987, 115201323. Then: Isocitrate <=> cis-Aconitate + H2O (R01900, EC 4.2.1.3). Catalysed by aconitate hydratase: 115153587, 115171292, aco1, 115199987, 115201323. Alternatively: Citrate <=> Isocitrate (R01324, EC 4.2.1.3). Catalysed by aconitate hydratase: 115153587, 115171292, aco1, 115199987, 115201323.
Step 3: Isocitrate => 2-Oxoglutarate. Isocitrate + NADP+ <=> Oxalosuccinate + NADPH + H+ (R01899, EC 1.1.1.42). Catalysed by isocitrate dehydrogenase: idh2 (115152014), 115155568, 115160892, 115184000. Then: Oxalosuccinate <=> 2-Oxoglutarate + CO2 (R00268, EC 1.1.1.42). Catalysed by isocitrate dehydrogenase: idh2, 115155568, 115160892, 115184000. Alternatively: Isocitrate + NADP+ <=> 2-Oxoglutarate + CO2 + NADPH + H+ (R00267, EC 1.1.1.42). Catalysed by isocitrate dehydrogenase: idh2, 115155568, 115160892, 115184000. Alternatively: Isocitrate + NAD+ <=> 2-Oxoglutarate + CO2 + NADH + H+ (R00709, EC 1.1.1.41). Catalysed by isocitrate dehydrogenase (NAD+): 115151177, 115165475, idh3b (115208270).

Glycine cleavage system (module M00621, complete in this genome)
Step 1: Glycine + Lipoylprotein <=> [Protein]-S8-aminomethyldihydrolipoyllysine + CO2 (R03425, EC 1.4.4.2). Catalysed by glycine cleavage system P protein (glycine dehydrogenase): 115164750, 115199889.
Step 2: [Protein]-S8-aminomethyldihydrolipoyllysine + Tetrahydrofolate <=> Dihydrolipoylprotein + 5,10-Methylenetetrahydrofolate + Ammonia (R04125, EC 2.1.2.10). Catalysed by glycine cleavage system T protein (aminomethyltransferase): amt (115168309).
Step 3: Dihydrolipoylprotein => Lipoylprotein. Dihydrolipoylprotein + NAD+ <=> Lipoylprotein + NADH + H+ (R03815, EC 1.8.1.4). Catalysed by dihydrolipoyl dehydrogenase: 115192726, 115197019.
Step 4: From the substrate of step 2: Glycine + Tetrahydrofolate => Ammonia + 5,10-Methylenetetrahydrofolate. Glycine + Tetrahydrofolate + NAD+ <=> 5,10-Methylenetetrahydrofolate + Ammonia + CO2 + NADH + H+ (R01221, EC 1.4.1.27). Catalysed by glycine cleavage system P protein (glycine dehydrogenase): 115164750, 115199889; dihydrolipoyl dehydrogenase: 115192726, 115197019; glycine cleavage system T protein (aminomethyltransferase): amt; glycine cleavage system H protein: 115152055, 115167273, 115196704, gcshb (115203069).

Pentose phosphate pathway, non-oxidative phase, fructose-6P => ribose-5P (module M00007, complete in this genome)
Step 1: D-Fructose 6-phosphate + D-Glyceraldehyde 3-phosphate <=> D-Erythrose 4-phosphate + D-Xylulose 5-phosphate (R01067, EC 2.2.1.1). Catalysed by transketolase: 115166215, 115168319, 115168736, tkta (115208212).
Step 2: D-Erythrose 4-phosphate + D-Fructose 6-phosphate <=> Sedoheptulose 7-phosphate + D-Glyceraldehyde 3-phosphate. Reaction R08575. No gene is listed for this step.
Step 3: Sedoheptulose 7-phosphate + D-Glyceraldehyde 3-phosphate <=> D-Ribose 5-phosphate + D-Xylulose 5-phosphate (R01641, EC 2.2.1.1). Catalysed by transketolase: 115166215, 115168319, 115168736, tkta.
Step 4: D-Xylulose 5-phosphate <=> D-Ribulose 5-phosphate. Reaction R01529. No gene is listed for this step.
Step 5: D-Ribulose 5-phosphate <=> D-Ribose 5-phosphate. D-Ribose 5-phosphate <=> D-Ribulose 5-phosphate (R01056, EC 5.3.1.6). Catalysed by ribose 5-phosphate isomerase A: rpia (115161814).

Propanoyl-CoA metabolism, propanoyl-CoA => succinyl-CoA (module M00741, complete in this genome)
Step 1: Propanoyl-CoA => (S)-Methylmalonyl-CoA. ATP + Propanoyl-CoA + HCO3- <=> ADP + Orthophosphate + (S)-Methylmalonyl-CoA (R01859, EC 6.4.1.3). Catalysed by propionyl-CoA carboxylase alpha subunit: 115184119, 115184259; propionyl-CoA carboxylase beta subunit: 115183341, 115196214.
Step 2: (S)-Methylmalonyl-CoA => (R)-Methylmalonyl-CoA. (R)-Methylmalonyl-CoA <=> (S)-Methylmalonyl-CoA (R02765, EC 5.1.99.1). Catalysed by methylmalonyl-CoA/ethylmalonyl-CoA epimerase: mcee (115167359), 115202993.
Step 3: (R)-Methylmalonyl-CoA <=> Succinyl-CoA (R00833, EC 5.4.99.2). Catalysed by methylmalonyl-CoA mutase: mmut (115174467).

Photorespiration (module M00532, partly present)
Step 1: D-Ribulose 1,5-bisphosphate => 2-Phosphoglycolate + 3-Phospho-D-glycerate. Reaction R03140. No gene is listed for this step.
Step 2: 2-Phosphoglycolate => Glycolate. 2-Phosphoglycolate + H2O <=> Glycolate + Orthophosphate (R01334, EC 3.1.3.18). Catalysed by phosphoglycolate phosphatase: pgp (115201360).
Step 3: Glycolate + Oxygen <=> Glyoxylate + Hydrogen peroxide (R00475, EC 1.1.3.15). Catalysed by (S)-2-hydroxy-acid oxidase: 115155767, 115161100, hao1 (115162207).
Step 4: Hydrogen peroxide => Oxygen. 2 Hydrogen peroxide <=> Oxygen + 2 H2O (R00009, EC 1.11.1.6). Catalysed by catalase: 115178817, cat (115197208), 115208531.
Step 5: From the product of step 3: Glyoxylate + L-Glutamate => 2-Oxoglutarate + Glycine. Glycine + 2-Oxoglutarate <=> Glyoxylate + L-Glutamate (R00372, EC 2.6.1.44). Catalysed by alanine-glyoxylate transaminase / (R)-3-amino-2-methylpropionate-pyruvate transaminase: agxt2 (115149465); alanine-glyoxylate transaminase / serine-glyoxylate transaminase / serine-pyruvate transaminase: agxta (115151468), agxtb (115156690).
* Alternative to step 5: Glyoxylate => Glycine. L-Alanine + Glyoxylate <=> Pyruvate + Glycine (R00369, EC 2.6.1.44). Catalysed by alanine-glyoxylate transaminase / (R)-3-amino-2-methylpropionate-pyruvate transaminase: agxt2; alanine-glyoxylate transaminase / serine-glyoxylate transaminase / serine-pyruvate transaminase: agxta, agxtb.
Step 6: Glycine => L-Serine. 5,10-Methylenetetrahydrofolate + Glycine + H2O <=> Tetrahydrofolate + L-Serine (R00945, EC 2.1.2.1). Catalysed by glycine hydroxymethyltransferase: 115188902, 115188904, shmt2 (115207343).
Step 7: L-Serine + Glyoxylate <=> Hydroxypyruvate + Glycine (R00588, EC 2.6.1.45). Catalysed by alanine-glyoxylate transaminase / serine-glyoxylate transaminase / serine-pyruvate transaminase: agxta, agxtb.
Step 8: Hydroxypyruvate => D-Glycerate. Reaction R01388 or R01392. No gene is listed for this step.
Step 9: D-Glycerate => 3-Phospho-D-glycerate. Reaction R01514. No gene is listed for this step.
Step 10: From the product of step 7: Glycine => Ammonia. Reaction R01221 (115164750, 115199889, 115192726, 115197019, amt, 115152055, 115167273, 115196704, gcshb), as in step 4 of module M00621.

Reductive pentose phosphate cycle (Calvin cycle) (module M00165, partly present)
Step 1: CO2 + D-Ribulose 1,5-bisphosphate => 3-Phospho-D-glycerate. Reaction R00024. No gene is listed for this step.
Step 2: 3-Phospho-D-glycerate <=> 3-Phospho-D-glyceroyl phosphate. Reaction R01512. No gene is listed for this step.
Step 3: 3-Phospho-D-glyceroyl phosphate <=> D-Glyceraldehyde 3-phosphate. Reaction R01061 (115173507), as in step 6 of module M00001.
Step 4: D-Glyceraldehyde 3-phosphate <=> Glycerone phosphate. Reaction R01015 (115173519, tpi1a, 115176542, 115177273), as in step 5 of module M00001.
Step 5: D-Glyceraldehyde 3-phosphate + Glycerone phosphate <=> D-Fructose 1,6-bisphosphate. Reaction R01068 (115162563, 115163423, 115170778, 115174038, 115192128, 115200972, aldocb, 115205377, 115206341), as in step 4 of module M00001.
Step 6: D-Fructose 1,6-bisphosphate => D-Fructose 6-phosphate. D-Fructose 1,6-bisphosphate + H2O <=> D-Fructose 6-phosphate + Orthophosphate (R00762, EC 3.1.3.11). Catalysed by fructose-1,6-bisphosphatase I: 115149348, 115159199, 115165078, fbp1a (115200684).
Step 7: D-Fructose 6-phosphate + D-Glyceraldehyde 3-phosphate <=> D-Erythrose 4-phosphate + D-Xylulose 5-phosphate. Reaction R01067 (115166215, 115168319, 115168736, tkta), as in step 1 of module M00007.
Step 8: D-Erythrose 4-phosphate + Glycerone phosphate => Sedoheptulose 1,7-bisphosphate. Sedoheptulose 1,7-bisphosphate <=> Glycerone phosphate + D-Erythrose 4-phosphate (R01829, EC 4.1.2.13). Catalysed by fructose-bisphosphate aldolase, class I: 115162563, 115163423, 115170778, 115174038, 115192128, 115200972, aldocb, 115205377, 115206341.
Step 9: From the product of step 7: D-Erythrose 4-phosphate + D-Fructose 6-phosphate <=> Sedoheptulose 7-phosphate + D-Glyceraldehyde 3-phosphate. Reaction R08575. No gene is listed for this step.
Step 10: From the product of step 8: Sedoheptulose 1,7-bisphosphate => Sedoheptulose 7-phosphate. Reaction R01845. No gene is listed for this step.
Step 11: Sedoheptulose 7-phosphate + D-Glyceraldehyde 3-phosphate <=> D-Ribose 5-phosphate + D-Xylulose 5-phosphate. Reaction R01641 (115166215, 115168319, 115168736, tkta), as in step 3 of module M00007.
Step 12: D-Ribose 5-phosphate <=> D-Ribulose 5-phosphate. Reaction R01056 (rpia), as in step 5 of module M00007.
Step 13: From the product of step 11: D-Xylulose 5-phosphate <=> D-Ribulose 5-phosphate. Reaction R01529. No gene is listed for this step.
Step 14: D-Ribulose 5-phosphate => D-Ribulose 1,5-bisphosphate. Reaction R01523. No gene is listed for this step.

Malonate semialdehyde pathway, propanoyl-CoA => acetyl-CoA (module M00013, partly present)
Step 1: Propanoyl-CoA => Propenoyl-CoA. Electron-transferring flavoprotein + Propanoyl-CoA <=> Reduced electron-transferring flavoprotein + Propenoyl-CoA (R04432, EC 1.3.8.1). Catalysed by butyryl-CoA dehydrogenase: 115159775, 115203884. Alternatively: Propanoyl-CoA + Oxygen <=> Propenoyl-CoA + Hydrogen peroxide (R12356, EC 1.3.3.6). Catalysed by acyl-CoA oxidase: 115178807, acox3 (115198552), acox1 (115208632).
Step 2: Propenoyl-CoA => 3-Hydroxypropionyl-CoA. 3-Hydroxypropionyl-CoA <=> Propenoyl-CoA + H2O (R03045, EC 4.2.1.17). Catalysed by enoyl-CoA hydratase: echs1 (115194054).
Step 3: 3-Hydroxypropionyl-CoA => 3-Hydroxypropanoate. 3-Hydroxypropanoate + CoA <=> 3-Hydroxypropionyl-CoA + H2O (R03158, EC 3.1.2.4). Catalysed by 3-hydroxyisobutyryl-CoA hydrolase: hibch (115160656).
Step 4: 3-Hydroxypropanoate => 3-Oxopropanoate. Reaction R01608. No gene is listed for this step.
Step 5: 3-Oxopropanoate => Acetyl-CoA. 3-Oxopropanoate + CoA + NAD+ <=> Acetyl-CoA + CO2 + NADH + H+ (R00705, EC 1.2.1.18, 1.2.1.27). Catalysed by malonate-semialdehyde dehydrogenase (acetylating) / methylmalonate-semialdehyde dehydrogenase: 115171379, 115172593, 115174498. Alternatively: 3-Oxopropanoate + CoA + NADP+ <=> Acetyl-CoA + CO2 + NADPH + H+ (R00706, EC 1.2.1.18). Catalysed by malonate-semialdehyde dehydrogenase (acetylating) / methylmalonate-semialdehyde dehydrogenase: 115171379, 115172593, 115174498.

C4-dicarboxylic acid cycle, NAD - malic enzyme type (module M00171, partly present)
Step 1: Phosphoenolpyruvate => Oxaloacetate. Reaction R00345. No gene is listed for this step.
Step 2: Oxaloacetate <=> L-Aspartate. L-Aspartate + 2-Oxoglutarate <=> Oxaloacetate + L-Glutamate (R00355, EC 2.6.1.1). Catalysed by aspartate aminotransferase, cytoplasmic: 115147523, 115153413, 115177821, got1l1 (115200120), 115201574; aspartate aminotransferase, mitochondrial: 115151970, 115167196, got2a (115196788), 115203136.
Step 3: L-Aspartate <=> Oxaloacetate. Reaction R00355 (115147523, 115153413, 115177821, got1l1, 115201574, 115151970, 115167196, got2a, 115203136), as in step 2 of module M00171.
Step 4: Oxaloacetate <=> (S)-Malate. Reaction R00342 (115152771, 115177786, 115193507, 115208568, 115148790, 115154257), as in step 7 of module M00011.
Step 5: (S)-Malate <=> Pyruvate. (S)-Malate + NAD+ <=> Pyruvate + CO2 + NADH + H+ (R00214, EC 1.1.1.38). Catalysed by malate dehydrogenase (oxaloacetate-decarboxylating): me2 (115164983).
Step 6: Pyruvate <=> L-Alanine. L-Alanine + 2-Oxoglutarate <=> Pyruvate + L-Glutamate (R00258, EC 2.6.1.2). Catalysed by alanine transaminase: si:ch211-217a12.1 (115150791), 115169551, 115195518, gpt2 (115202920).
Step 7: L-Alanine <=> Pyruvate. Reaction R00258 (si:ch211-217a12.1, 115169551, 115195518, gpt2), as in step 6 of module M00171.
Step 8: Pyruvate => Phosphoenolpyruvate. Reaction R00206. No gene is listed for this step.

Serine biosynthesis, glycerate-3P => serine (module M00020, partly present)
Step 1: 3-Phospho-D-glycerate => 3-Phosphonooxypyruvate. 3-Phospho-D-glycerate + NAD+ <=> 3-Phosphonooxypyruvate + NADH + H+ (R01513, EC 1.1.1.95). Catalysed by D-3-phosphoglycerate dehydrogenase / 2-oxoglutarate reductase: 115156035, 115160744.
Step 2: 3-Phosphonooxypyruvate => O-Phospho-L-serine. O-Phospho-L-serine + 2-Oxoglutarate <=> 3-Phosphonooxypyruvate + L-Glutamate (R04173, EC 2.6.1.52). Catalysed by phosphoserine aminotransferase: psat1 (115200666).
Step 3: O-Phospho-L-serine => L-Serine. Reaction R00582. No gene is listed for this step.

Further reactions
* Crotonoyl-CoA <=> (S)-3-Hydroxybutanoyl-CoA. (S)-3-Hydroxybutanoyl-CoA <=> Crotonoyl-CoA + H2O (R03026, EC 4.2.1.17). Catalysed by enoyl-CoA hydratase: echs1.
* Acetoacetyl-CoA <=> Acetyl-CoA. 2 Acetyl-CoA <=> CoA + Acetoacetyl-CoA (R00238, EC 2.3.1.9). Catalysed by acetyl-CoA C-acetyltransferase: acat1 (115154376), acat2 (115175777).
* (2S)-Ethylmalonyl-CoA <=> (2R)-Ethylmalonyl-CoA (R09979, EC 5.1.99.1). Catalysed by methylmalonyl-CoA/ethylmalonyl-CoA epimerase: mcee, 115202993.
* Pyruvate => Oxaloacetate. ATP + Pyruvate + HCO3- <=> ADP + Orthophosphate + Oxaloacetate (R00344, EC 6.4.1.1). Catalysed by pyruvate carboxylase: 115154661, 115204260.
* D-Glycerate => 2-Phospho-D-glycerate. D-Glycerate + ATP <=> 2-Phospho-D-glycerate + ADP (R08572, EC 2.7.1.165). Catalysed by glycerate 2-kinase: glyctk (115207494).
* Acetate => Acetyl-CoA. ATP + Acetate + CoA <=> AMP + Diphosphate + Acetyl-CoA (R00235, EC 6.2.1.1). Catalysed by acetyl-CoA synthetase: 115152364, acss2l (115157607), 115166259, 115168289, acss1 (115193886).
* Glycerone => Glycerone phosphate. ATP + Glycerone <=> ADP + Glycerone phosphate (R01011, EC 2.7.1.29). Catalysed by triose/dihydroxyacetone kinase / FAD-AMP lyase (cyclizing): tkfc (115198044).
* (S)-Malate <=> Pyruvate + CO2. (S)-Malate + NADP+ <=> Pyruvate + CO2 + NADPH + H+ (R00216, EC 1.1.1.40). Catalysed by malate dehydrogenase (oxaloacetate-decarboxylating)(NADP+): me3 (115155899), 115161290, 115175839, 115177385.
* D-Ribose 5-phosphate <=> 5-Phospho-alpha-D-ribose 1-diphosphate. ATP + D-Ribose 5-phosphate <=> AMP + 5-Phospho-alpha-D-ribose 1-diphosphate (R01049, EC 2.7.6.1). Catalysed by ribose-phosphate pyrophosphokinase: 115148987, 115179858.
* Pyruvate => Acetyl-CoA. Pyruvate + CoA + NAD+ <=> Acetyl-CoA + CO2 + NADH + H+ (R00209, EC 1.2.1.104). Catalysed by pyruvate dehydrogenase E1 component subunit alpha: 115151704, 115154783, 115182453, 115204388; pyruvate dehydrogenase E1 component subunit beta: pdhb (115149949), 115207227; dihydrolipoyl dehydrogenase: 115192726, 115197019; pyruvate dehydrogenase E2 component (dihydrolipoyllysine-residue acetyltransferase): 115153791, 115204710.
* Butanoyl-CoA => Crotonoyl-CoA. Butanoyl-CoA + FAD <=> FADH2 + Crotonoyl-CoA (R01175, EC 1.3.3.6, 1.3.8.1). Catalysed by acyl-CoA oxidase: 115178807, acox3, acox1; butyryl-CoA dehydrogenase: 115159775, 115203884.
* 2-Oxoglutarate => Succinyl-CoA. 2-Oxoglutarate + CoA + NAD+ <=> Succinyl-CoA + CO2 + NADH + H+ (R08549, EC 1.2.1.105). Catalysed by 2-oxoglutarate dehydrogenase E1 component: ogdhb, ogdha, 115199694, 115203792; dihydrolipoyl dehydrogenase: 115192726, 115197019; 2-oxoglutarate dehydrogenase E2 component (dihydrolipoamide succinyltransferase): 115162337.
* L-Serine => Ammonia + Pyruvate. L-Serine <=> Pyruvate + Ammonia (R00220, EC 4.3.1.17, 4.3.1.19). Catalysed by L-serine/L-threonine ammonia-lyase: 115164497, sdsl (115172388), 115200144.
* Ammonia => Carbamoyl phosphate. 2 ATP + Ammonia + CO2 + H2O <=> 2 ADP + Orthophosphate + Carbamoyl phosphate (R00149, EC 6.3.4.16). Catalysed by carbamoyl-phosphate synthase (ammonia): cps1 (115160979).
* D-Gluconic acid => 6-Phospho-D-gluconate. ATP + D-Gluconic acid <=> ADP + 6-Phospho-D-gluconate (R01737, EC 2.7.1.12). Catalysed by gluconokinase: 115164949.
* Formaldehyde => Formate. S-Formylglutathione + H2O <=> Formate + Glutathione (R00527, EC 3.1.2.12). Catalysed by S-formylglutathione hydrolase: esd (115155688), esd (115160520).
* Formaldehyde => Formate. S-(Hydroxymethyl)glutathione + NAD+ <=> S-Formylglutathione + NADH + H+ (R06983, EC 1.1.1.284). Catalysed by S-(hydroxymethyl)glutathione dehydrogenase / alcohol dehydrogenase: 115170864, 115172476, 115204878.

Modules complete in this genome
* Citrate cycle, first carbon oxidation, oxaloacetate => 2-oxoglutarate (M00010)
* Citrate cycle, second carbon oxidation, 2-oxoglutarate => oxaloacetate (M00011)
* Glycolysis, core module involving three-carbon compounds (M00002)
* PRPP biosynthesis, ribose-5P => PRPP (M00005)
* Pentose phosphate pathway, oxidative phase, glucose-6P => ribulose-5P (M00006)
* Glycolysis (Embden-Meyerhof pathway), glucose => pyruvate (M00001)
* Pentose phosphate pathway, non-oxidative phase, fructose-6P => ribose-5P (M00007)
* Propanoyl-CoA metabolism, propanoyl-CoA => succinyl-CoA (M00741)
* Glycine cleavage system (M00621)
* Pyruvate oxidation, pyruvate => acetyl-CoA (M00307)
